One subsystem of AGORA2 Bacillus cereus W, a genome-scale metabolic model of Bacillus cereus W, version 2.01: 10 reactions and 22 genes.

1. L-arabinitol:NADP oxidoreductase, EC 1.1.1.21
   L-arabinitol + Nicotinamide adenine dinucleotide phosphate <=> L-arabinose + proton + Nicotinamide adenine dinucleotide phosphate - reduced  (cytosol)
   Genes: BCW_RS21055 or BCW_RS15190 or BCW_RS04420

2. L-arabinose isomerase, EC 5.3.1.4
   L-arabinose <=> L-Ribulose  (cytosol)
   Genes: BCW_RS01880 or BCW_RS00300 or BCW_RS08295

3. 2-dehydro-3-deoxygluconokinase, EC 2.7.1.178, 2.7.1.45
   2-Dehydro-3-deoxy-D-gluconate + ATP => 2-Dehydro-3-deoxy-D-gluconate 6-phosphate + ADP + proton  (cytosol)
   Genes: BCW_RS24270

4. D ribose aldose ketose isomerase
   D-ribose <=> D-ribulose  (cytosol)
   Genes: BCW_RS18085

5. L-Galactono-1,4-lactone:oxygen 3-oxidoreductase
   L-Galactono-1,4-lactone + O2 <=> L-ascorbate + Hydrogen peroxide + proton  (cytosol)
   Genes: WP_000860324.1 or WP_001228080.1

6. D-Galactono-1,4-lactone hydroxyacylhydrolase
   gamma-D-Galactonolactone + Water <=> D-Galactonate + proton  (cytosol)
   Genes: WP_001254063.1

7. ATP:D-galacturonate 1-phosphotransferase
   ATP + D-Galacturonate <=> ADP + D-Galacturonate 1-phosphate  (cytosol)
   Genes: WP_000106095.1 or WP_001982196.1 or WP_000537085.1 or BCW_RS01385 or BCW_RS01750

8. UDP galactose:undecaprenyl-phosphate galactose phosphotransferase
   Undecaprenyl phosphate + UDP-D-galactose(2-) <=> alpha-D-Galactosyl-diphosphoundecaprenol + UMP  (cytosol)
   Genes: BCW_RS08390

9. UDPglucoseNAD+ oxidoreductase, EC 1.1.1.22
   Water + 2 Nicotinamide adenine dinucleotide + UDPglucose <=> 3 proton + 2 Nicotinamide adenine dinucleotide - reduced + UDP-D-glucuronate  (cytosol)
   Genes: BCW_RS14330 or BCW_RS03910 or WP_033671747.1

10. xylose isomerase, EC 5.3.1.5
   aldehydo-D-xylose <=> D-xylulose  (cytosol)
   Genes: WP_000103658.1 or BCW_RS05255

Genes: BCW_RS21055, BCW_RS15190, BCW_RS04420, BCW_RS01880, BCW_RS00300, BCW_RS08295, BCW_RS24270, BCW_RS18085, WP_000860324.1, WP_001228080.1, WP_001254063.1, WP_000106095.1, WP_001982196.1, WP_000537085.1, BCW_RS01385, BCW_RS01750, BCW_RS08390, BCW_RS14330, BCW_RS03910, WP_033671747.1, WP_000103658.1, BCW_RS05255

Subsystem: Pentose and glucuronate interconversions